N10-formyl-tetrahydrofolate biosynthesis in Isoalcanivorax pacificus
Subsystem of Alcanivorax-pacificus (paromita98/RECONSTRUCTION-OF-GENOME-SCALE-METABOLIC-MODEL), a genome-scale metabolic model of Isoalcanivorax pacificus. It holds 15 reactions and 6 genes.

1. 5-Methyltetrahydrofolate:L-homocysteine S-methyltransferase (rxn00693_c0), EC 2.1.1.13
   Homocysteine + 5-Methyltetrahydrofolate → L-Methionine + Tetrahydrofolate  (cytosol)
   Genes: NZ_CP004387_1_2038803_2035222

2. 5,6,7,8-Tetrahydrofolate:NAD+ oxidoreductase (rxn00684_c0), EC 1.5.1.3, 1.5.1.4
   NAD + Tetrahydrofolate ⇌ H+ + NADH + Dihydrofolate  (cytosol)
   Genes: NZ_CP004387_1_239474_240655

3. 5,6,7,8-Tetrahydrofolate:NADP+ oxidoreductase (rxn00686_c0), EC 1.5.1.3, 1.5.1.4
   NADP + Tetrahydrofolate ⇌ H+ + NADPH + Dihydrofolate  (cytosol)
   Genes: NZ_CP004387_1_239474_240655

4. Dihydrofolate:NAD+ oxidoreductase (rxn01601_c0), EC 1.5.1.3, 1.5.1.4
   NAD + Dihydrofolate ⇌ H+ + NADH + Folate  (cytosol)
   Genes: NZ_CP004387_1_239474_240655

5. Dihydrofolate:NADP+ oxidoreductase (rxn01602_c0), EC 1.5.1.3, 1.5.1.4
   H+ + NADPH + Folate → NADP + Dihydrofolate  (cytosol)
   Genes: NZ_CP004387_1_239474_240655

6. 5,6,7,8-tetrahydrofolate:NADP+ oxidoreductase (rxn12649_c0), EC 1.5.1.3, 1.5.1.4
   2 H+ + 2 NADPH + Folate → 2 NADP + Tetrahydrofolate  (cytosol)
   Genes: NZ_CP004387_1_239474_240655

7. 5,10-Methylenetetrahydrofolate:glycine hydroxymethyltransferase (rxn00692_c0), EC 2.1.2.1
   H2O + Glycine + 5-10-Methylenetetrahydrofolate ⇌ L-Serine + Tetrahydrofolate  (cytosol)
   Genes: NZ_CP004387_1_3508353_3507109

8. 5,10-methylenetetrahydromethanopterin:glycine hydroxymethyltransferase (rxn15964_c0), EC 2.1.2.1
   L-Serine + H4MPT → H2O + Glycine + 5,10-Methylenetetrahydromethanopterin  (cytosol)
   Genes: NZ_CP004387_1_3508353_3507109 Closed in the default model.

9. TMDSf (rxn11007_c0), EC 2.1.1.45
   5-10-Methylenetetrahydrofolate + dUMP + FMNH2 ⇌ H+ + FMN + Tetrahydrofolate + dTMP  (cytosol)
   Genes: NZ_CP004387_1_239327_240157

10. 5,6,7,8-Tetrahydrofolate:NAD+ oxidoreductase (rxn14120_c0), EC 1.5.1.3, 1.5.1.4
   2 H+ + 2 NADH + Folate → 2 NAD + Tetrahydrofolate  (cytosol)
   Genes: NZ_CP004387_1_239474_240655

11. 5,10-methylenetetrahydrofolate:NADP+ oxidoreductase (rxn00907_c0), EC 1.5.1.5
   NADP + 5-10-Methylenetetrahydrofolate ⇌ NADPH + 5-10-Methenyltetrahydrofolate  (cytosol)
   Genes: NZ_CP004387_1_2198625_2199458

12. 5,10-Methenyltetrahydrofolate 5-hydrolase(decyclizing) (rxn01211_c0), EC 3.5.4.9
   H2O + 5-10-Methenyltetrahydrofolate ⇌ H+ + 10-Formyltetrahydrofolate  (cytosol)
   Genes: NZ_CP004387_1_2198625_2199458

13. 5,10-Methylenetetrahydrofolate:dUMP C-methyltransferase (rxn01520_c0), EC 2.1.1.45
   5-10-Methylenetetrahydrofolate + dUMP → Dihydrofolate + dTMP  (cytosol)
   Genes: NZ_CP004387_1_239327_240157

14. 5-Formyltetrahydrofolate cyclo-ligase (ADP-forming) (rxn01653_c0), EC 6.3.3.2
   ATP + 5-Formyltetrahydrofolate → Phosphate + ADP + 5-10-Methenyltetrahydrofolate  (cytosol)

15. 5-methyltetrahydropteroyltri-L-glutamate:L-selenohomocysteine Se-methyltransferase (rxn16206_c0), EC 2.1.1.14
   5-Methyltetrahydropteroyltri-L-glutamate + Selenohomocysteine ⇌ Tetrahydropteroyltri-L-glutamate + Selenomethionine  (cytosol)
   Genes: NZ_CP004387_1_1457888_1455609 or NZ_CP004387_1_2038803_2035222

Genes: NZ_CP004387_1_239474_240655, NZ_CP004387_1_3508353_3507109, NZ_CP004387_1_2038803_2035222, NZ_CP004387_1_2198625_2199458, NZ_CP004387_1_239327_240157, NZ_CP004387_1_1457888_1455609